# Two-component system - Helicobacter pylori 35A
KEGG pathway hpo02020
Organism: Helicobacter pylori 35A (Prokaryotes > Bacteria > Campylobacterota > Helicobacter)
Genes are placed on KEGG's reference pathway by orthology. The organism may not use every step.
Class: Environmental Information Processing > Signal transduction

Interactions and regulation (reference wiring, genes placed by orthology):
* Key: -> activation, -| inhibition, => induced expression, =| repressed expression, --- binding, -+- dissociation, ..> indirect effect, -/- lost interaction, ... state change.
* Acetoacetate is linked to HMPREF4655_20488 [atoS] (relation type not given)
* the complex of HMPREF4655_21252 [cheA] + HMPREF4655_20311 [mcp]/HMPREF4655_20351 [mcp]/HMPREF4655_20355 [mcp] + HMPREF4655_21253 [cheW] -> cheY; HMPREF4655_20223 [cheV]/HMPREF4655_21251 [cheV]/HMPREF4655_20985 [cheV] (phosphorylation)

Genes:
* HMPREF4655_20673: peptidase Do [K04771; EC 3.4.21.107]
* czcA (HMPREF4655_21519): heavy metal efflux pump, CzcA family [K07787]
* flaB (HMPREF4655_20340): flagellin B [K02406]
* HMPREF4655_21000: flagellin A [K02406]
* fliA (HMPREF4655_20660): flagellar biosynthesis sigma factor [K02405]
* HMPREF4655_20781: flagellar motor protein MotA [K02556]
* dnaA (HMPREF4655_20121): chromosomal replication initiator protein DnaA [K02313]
* csrA (HMPREF4655_20037): carbon storage regulator [K03563]
* glnA (HMPREF4655_21093): glutamine synthetase, type I [K01915; EC 6.3.1.2]
* HMPREF4655_20488: ATPase/histidine kinase/DNA gyrase B/HSP90 domain protein [K07710; EC 2.7.13.3]
* HMPREF4655_20909: TIGR00366 family protein [K02106]
* HMPREF4655_20912: acetyl-CoA C-acetyltransferase [K00626; EC 2.3.1.9]
* rpoN (HMPREF4655_20891): RNA polymerase sigma-54 factor [K03092]
* cybH (HMPREF4655_20966): Ni/Fe-hydrogenase, b-type cytochrome subunit [K03620]
* HMPREF4655_20311: methyl-accepting chemotaxis protein signaling domain protein [K03406]
* HMPREF4655_20351: methyl-accepting chemotaxis protein signaling domain protein [K03406]
* HMPREF4655_20355: methyl-accepting chemotaxis protein signaling domain protein [K03406]
* HMPREF4655_21253: CheW-like protein [K03408]
* HMPREF4655_21252: signal transducing histidine kinase, homodimeric domain protein [K03407; EC 2.7.13.3]
* cheY (HMPREF4655_20624): chemotaxis-like protein CheY [K03413]
* HMPREF4655_20223: CheW-like protein [K03415]
* HMPREF4655_21251: CheW-like protein [K03415]
* HMPREF4655_20985: CheW-like protein [K03415]
* petA (HMPREF4655_20171): ubiquinol-cytochrome c reductase, iron-sulfur subunit [K00411; EC 7.1.1.8]
* HMPREF4655_20172: Cytochrome b(C-terminal)/b6/petD [K00412]
* HMPREF4655_20173: cytochrome C [K00413]
* HMPREF4655_21418: cytochrome C-553 [K08738]
* ccoN (HMPREF4655_20387): cytochrome c oxidase, cbb3-type, subunit I [K00404; EC 7.1.1.9]
* ccoO (HMPREF4655_20388): cytochrome c oxidase, cbb3-type, subunit II [K00405]
* HMPREF4655_20389: cytochrome c oxidase, cbb3-type, CcoQ subunit [K00407]
* ccoP (HMPREF4655_20390): cytochrome c oxidase, cbb3-type, subunit III [K00406]
